One subsystem of EMBL GEMs Hoeflea olei JC234, a genome-scale metabolic model of Hoeflea olei JC234: 10 reactions and 1 gene.
The model file names no subsystems; reactions are grouped by the subsystem or pathway that their identifiers have in BiGG, VMH, KEGG or MetaCyc, so a group may be only a fragment of its pathway.

reaction | equation | compartment | EC | gene rule | PMID
FASm220 | 3 H+ + (S)-Methylmalonyl-CoA + 2 NADPH + Arachidic acid -> CO2 + CoA + H2O + 2 NADP+ + Methyl behenic acid | cytosol | - | WP_066179515.1 | -
FASm240 | 3 H+ + (S)-Methylmalonyl-CoA + 2 NADPH + Methyl behenic acid -> CO2 + CoA + H2O + 2 NADP+ + Dimethyl lignoceric acid | cytosol | - | WP_066179515.1 | -
FASm260 | 3 H+ + (S)-Methylmalonyl-CoA + 2 NADPH + Dimethyl lignoceric acid -> CO2 + CoA + H2O + 2 NADP+ + Tri-methyl hexacosanoate | cytosol | - | WP_066179515.1 | -
FASm280 | 3 H+ + (S)-Methylmalonyl-CoA + 2 NADPH + Tri-methyl hexacosanoate -> CO2 + CoA + H2O + 2 NADP+ + Tetra-methyl octacosanoate | cytosol | - | WP_066179515.1 | -
PDIMAS | 2 H+ + 2 Tetra-methyl octacosanoate + Phthiocerol A -> 2 H2O + Phthiocerol dimycocerosate A (Mtb) | cytosol | - | - | -
GGLUCT2 | 5 L Glutamyl L alanine -> L-Alanine + 5-Oxoproline | cytosol | - | - | -
PREPTHS | 14 H+ + 2 Malonyl-CoA + 2 (S)-Methylmalonyl-CoA + 10 NADPH + Eicosanoyl-ACP (n-C20:0) -> 2 CO2 + 4 CoA + 5 H2O + 10 NADP+ + Phthiocerol precursor bound ACP | cytosol | - | - | -
PREPHACPH | H2O + Phthiocerol precursor bound ACP -> Acyl carrier protein + H+ + Phthiocerol precursor | cytosol | - | - | -
PHTHDLS | H+ + Phthiocerol precursor -> CO2 + Phthiodolone | cytosol | - | - | -
PHTHS | S-Adenosyl-L-methionine + NADPH + Phthiodolone -> S-Adenosyl-L-homocysteine + NADP+ + Phthiocerol A | cytosol | - | - | -

Subsystem: Membrane Metabolism